Cardiolipin Biosynthesis CL(14:1(11Z)/16:1(9Z)/16:1(11Z)/22:1(11Z)) (SMP0009302, PW010160)

Organism: Saccharomyces cerevisiae
Category: Metabolic

Summary
The biosynthesis of cardiolipin (CL) begins in the endoplasmic reticulum. Glycerone phosphate interacts with an NADPH resulting in the release of NADP and glycerol 3-phosphate. Glycerol 3-phosphate reacts with glycerol-3-phosphate O-acyltransferase resulting in the release of 1-acyl-sn-glycerol 3-phosphate (lysophosphatidic acid or LysoPA). The resulting compound reacts with an acyl-CoA via lysophosphatidate acyltransferase, resulting in the release of a phosphatidic acid (PA or 1,2-diacyl-sn-glycerol 3-phosphate). Phosphatidic acid is transported to the mitochondrial outer membrane. Once in, it gets transported into the mitochondrial inner membrane. The phosphatidic acid reacts with cytidine triphosphate through a phosphatidate cytidyltransferase resulting in the release of a CDP-diacylglycerol (CDP-DG). The resulting compound reacts with a glycerol 3-phosphate through a CDP-diacylglycerol-glycerol-3-phosphate 3-phosphatidyltransferase resulting in the release of cytidine monophosphate and phosphatidylglycerophosphate (PGP). PGP reacts with phosphatidylglycerophosphatase GEP4 resulting in the release of phosphatidylglycerol (PG). PG reacts with a CDP-DG through a cardiolipin synthase resulting in the release of CL and cytidine monophosphate. Cardiolipin remodelling begins with the removal of an acyl chain to form 1-monolysocardiolipin (1-MLCL) via the lipase Cld1p. This is followed by the enzyme Taz1p transferring an acyl chain from a phospholipid (e.g. phosphatidylcholine) to reform cardiolipin.

Proteins
Glycerol-3-phosphate O-acyltransferase 2 (GPT2, P36148); Glycerol-3-phosphate O-acyltransferase 1 (SCT1, P32784); acyl-CoA:lyso-phospholipid acyltransferase (ALE1, Q08548); Probable 1-acyl-sn-glycerol-3-phosphate acyltransferase (SLC1, P33333); Lipase 4 (TGL4, P36165); Lysophosphatidic acid:oleoyl-CoA acyltransferase 1 (LOA1, Q06508); Lipase 5 (TGL5, Q12043); CDP-diacylglycerol--glycerol-3-phosphate 3-phosphatidyltransferase (PGS1, P25578); Phosphatidate cytidylyltransferase, mitochondrial (TAM41, P53230); Phosphatidylglycerophosphatase GEP4, mitochondrial (GEP4, P38812); Protein UPS1, mitochondrial (UPS1, Q05776); Mitochondrial distribution and morphology protein 34 (MDM34, P53083); Phosphatidate cytidylyltransferase (CDS1, P38221); Mitochondrial distribution and morphology protein 35 (MDM35, O60200); Maintenance of mitochondrial morphology protein 1 (MMM1, P41800); Mitochondrial distribution and morphology protein 10 (MDM10, P18409); Mitochondrial distribution and morphology protein 12 (MDM12, Q92328); Cardiolipin synthase (CMP-forming) (CRD1, Q07560); lipase Cldp1 (CENPK1137D_3078, N1P9W4); transacylase Taz1p (CENPK1137D_1833, N1NWI7)

Metabolites
(2E)-Hexadecenoyl-CoA; 1-MLCL(0:0/16:0/16:0/16:0); 1-palmitoylglycerol 3-phosphate; 2-MLCL(16:0/16:0/16:0/0:0); CDP-DG(14:1(11Z)/16:1(9Z)); CDP-DG(16:0/16:0); CL(14:1(11Z)/16:1(9Z)/16:1(11Z)/22:1(11Z)); Coenzyme A; Cytidine monophosphate; Cytidine triphosphate; Glycerol 3-phosphate; Glycerone phosphate; Hydrogen Ion; NADP; NADPH; PA(14:1(11Z)/16:1(9Z)); PG(14:1(11Z)/16:1(9Z)); PGP(14:1(11Z)/16:1(9Z)); Palmityl-CoA; Phosphate; Pyrophosphate; Water

Steps
1. Hydrogen Ion + Glycerone phosphate + NADPH => NADP + Glycerol 3-phosphate
2. (2E)-Hexadecenoyl-CoA + Glycerol 3-phosphate => Coenzyme A + 1-palmitoylglycerol 3-phosphate; enzyme: Glycerol-3-phosphate O-acyltransferase (GPT2, SCT1)
3. Palmityl-CoA + 1-palmitoylglycerol 3-phosphate => Coenzyme A + PA(14:1(11Z)/16:1(9Z)); enzyme: oleoyl-CoA: lysophosphatidate acyltransferase (LOA1, ALE1, TGL4, SLC1, TGL5)
4. Transport: PA(14:1(11Z)/16:1(9Z)) [Mitochondrial Outer Membrane] => PA(14:1(11Z)/16:1(9Z)) [Inner Membrane]; transporter: Ups1/Mdm35p heterodimer (UPS1, MDM35)
5. Transport: PA(14:1(11Z)/16:1(9Z)) [Endoplasmic Reticulum] => PA(14:1(11Z)/16:1(9Z)) [Mitochondrial Outer Membrane]; transporter: ERMES COMPLEX (MMM1, MDM12, MDM10, MDM34)
6. Cytidine triphosphate + Hydrogen Ion + PA(14:1(11Z)/16:1(9Z)) => CDP-DG(14:1(11Z)/16:1(9Z)) + Pyrophosphate; enzyme: Phosphatidate cytidylyltransferase (CDS1, TAM41); EC 2.7.7.41
7. CDP-DG(14:1(11Z)/16:1(9Z)) + Glycerol 3-phosphate => Cytidine monophosphate + Hydrogen Ion + PGP(14:1(11Z)/16:1(9Z)); enzyme: CDP-diacylglycerol--glycerol-3-phosphate 3-phosphatidyltransferase (PGS1); EC 2.7.8.5
8. Water + PGP(14:1(11Z)/16:1(9Z)) => PG(14:1(11Z)/16:1(9Z)) + Phosphate; enzyme: Phosphatidylglycerophosphatase GEP4, mitochondrial (GEP4); EC 3.1.3.27
9. PG(14:1(11Z)/16:1(9Z)) + CDP-DG(16:0/16:0) => Cytidine monophosphate + CL(14:1(11Z)/16:1(9Z)/16:1(11Z)/22:1(11Z)) + Hydrogen Ion; enzyme: Cardiolipin synthase (CMP-forming) (CRD1); EC 2.7.8.41
10. CL(14:1(11Z)/16:1(9Z)/16:1(11Z)/22:1(11Z)) => CL(14:1(11Z)/16:1(9Z)/16:1(11Z)/22:1(11Z)) (the change is not specified)
11. CL(14:1(11Z)/16:1(9Z)/16:1(11Z)/22:1(11Z)) => 1-MLCL(0:0/16:0/16:0/16:0); enzyme: lipase Cldp1 (CENPK1137D_3078)
12. 1-MLCL(0:0/16:0/16:0/16:0) => 2-MLCL(16:0/16:0/16:0/0:0)
13. 2-MLCL(16:0/16:0/16:0/0:0) => 2-MLCL(16:0/16:0/16:0/0:0) (the change is not specified)
14. 2-MLCL(16:0/16:0/16:0/0:0) => CL(14:1(11Z)/16:1(9Z)/16:1(11Z)/22:1(11Z)); enzyme: transacylase Taz1p (CENPK1137D_1833)